# Triacylglycerol Degradation TG(20:1(13Z)/18:3(6Z,9Z,12Z)/18:3(6Z,9Z,12Z)) (SMP0013827, PW014691)

Organism: Arabidopsis thaliana
Category: Metabolite Pathway / Metabolic

## Reactions
1. Water + TG(20:1(13Z)/18:3(6Z,9Z,12Z)/18:3(6Z,9Z,12Z)) => Gamma-Linolenic acid + DG(20:1(13Z)/18:3(6Z,9Z,12Z)/0:0) + Hydrogen Ion; enzyme: triacylglycerol lipase (SDP1); EC 3.1.1.3
2. Water + DG(20:1(13Z)/18:3(6Z,9Z,12Z)/0:0) => MG(0:0/18:3(6Z,9Z,12Z)/0:0) + Hydrogen Ion + Paullinic acid; enzyme: diglyceride lipase (?); EC 3.1.1.34/3.1.1.79
3. MG(0:0/18:3(6Z,9Z,12Z)/0:0) => MG(18:3(6Z,9Z,12Z)/0:0/0:0); spontaneous
4. Water + MG(18:3(6Z,9Z,12Z)/0:0/0:0) => Glycerol + Gamma-Linolenic acid + Hydrogen Ion; enzyme: acylhydrolase (DSEL); EC 3.1.1.23
5. Glycerol + Adenosine triphosphate <=> Adenosine diphosphate + Hydrogen Ion + Glycerol 3-phosphate; enzyme: glycerol kinase (NHO1); EC 2.7.1.30
6. Transport: Glycerol 3-phosphate [Cytosol] => Glycerol 3-phosphate [Mitochondrial Inner Membrane]; transporter: glycerol 3-phosphate transporter (?)
7. Glycerol 3-phosphate + an electron-transfer quinone => Glycerone phosphate + electron-transfer quinol; enzyme: glycerol-3-phosphate dehydrogenase (SDP6); EC 1.1.5.3

## Linked pathways
diacylglycerol and triacylglycerol biosynthesis via TG(20:1(13Z)/18:3(6Z,9Z,12Z)/18:3(6Z,9Z,12Z))

## Proteins
glycerol kinase (NHO1, Q9M8L4); acylhydrolase (DSEL, O49523); glycerol 3-phosphate transporter (?, Z0Z000); glycerol-3-phosphate dehydrogenase (SDP6, Q9SS48); diglyceride lipase (?, Z0Z000); triacylglycerol lipase (SDP1, Q9LZA6)

## Metabolites
Adenosine diphosphate; Adenosine triphosphate; DG(20:1(13Z)/18:3(6Z,9Z,12Z)/0:0); Gamma-Linolenic acid; Glycerol; Glycerol 3-phosphate; Glycerone phosphate; Hydrogen Ion; MG(0:0/18:3(6Z,9Z,12Z)/0:0); MG(18:3(6Z,9Z,12Z)/0:0/0:0); Paullinic acid; TG(20:1(13Z)/18:3(6Z,9Z,12Z)/18:3(6Z,9Z,12Z)); Water; an electron-transfer quinone; electron-transfer quinol

## Summary
In higher plants, the primary seed storage reserve is triacylglycerol rather than carbohydrates. Thus, triacylglycerol degradation is an important pathway from which plants obtain energy for growth. First, triacylglycerol lipase, an enzyme localized to the oil body (storage vacuole) membrane, catalyzes the conversion of a triglyceride into a 1,2-diglyceride. Second, the predicted enzyme diglyceride lipase (coloured orange in the image) is theorized to catalyze the conversion of a 1,2-diglyceride iinto a 2-acylglycerol. Third, a 2-acylglycerol is spontaneously converted into a 1-monoglyceride. Fourth, acylhydrolase catalyzes the conversion of a 1-monoglyceride into glycerol. Fifth, glycerol kinase catalyzes the conversion of glycerol into glycerol 3-phosphate. Sixth, glycerol-3-phosphate dehydrogenase (coloured dark green in the image), localized to the mitochondrial inner membrane, catalyzes the conversion of glycerol 3-phosphate into glycerone phosphate.

## References
PMID 22303259, PMID 21477884, PMID 14756771, PMID 12586344, PMID 11130712, PMID 27862469, PMID 11130713